One subsystem of S53_minglc_871_04-11-2021 (andreas-wagner-uzh/community-assembly-2022), a genome-scale metabolic model of an organism or community that the file does not name: 8 reactions.
The model file names no subsystems; reactions are grouped by the subsystem or pathway that their identifiers have in BiGG, VMH, KEGG or MetaCyc, so a group may be only a fragment of its pathway.

1. rxn07773
   H2O + O2 + 2,6-Dihydroxynicotinate <=> CO2 + for + Maleamate  (cytosol)

2. Nicotinamide-D-ribonucleotide amidohydrolase
   H2O + H+ + Nicotinamide ribonucleotide => NH3 + Nicotinate ribonucleotide  (cytosol)

3. Nicotinamide-nucleotide:pyrophosphate
   PPi + Nicotinamide ribonucleotide <=> PRPP + Nicotinamide  (cytosol)

4. Nicotinamide amidohydrolase
   H2O + Nicotinamide => NH3 + Niacin  (cytosol)

5. nicotinate:NADP+ 6-oxidoreductase (hydroxylating)
   H2O + NADP + Niacin => NADPH + H+ + 6-Hydroxynicotinate  (cytosol)

6. 6-hydroxynicotinic acid monooxygenase
   NADH + O2 + H+ + 6-Hydroxynicotinate <=> H2O + NAD + CO2 + 2,5-Dihydroxypyridine  (cytosol)

7. N-Ribosylnicotinamide:orthophosphate ribosyltransferase
   Phosphate + N-Ribosylnicotinamide <=> H+ + Nicotinamide + Ribose 1-phosphate  (cytosol)

8. Deamido-NAD+:L-glutamine amido-ligase (AMP-forming)
   H2O + ATP + L-Glutamine + dnad => NAD + PPi + AMP + L-Glutamate  (cytosol)

Subsystem: Nicotinate and nicotinamide metabolism